One subsystem of SRR9275106.asm1 (Gibbons-Lab/2021_microbiome_course_data), a genome-scale metabolic model of an organism or community that the file does not name: 4 reactions and 2 genes.
The model file names no subsystems; reactions are grouped by the subsystem or pathway that their identifiers have in BiGG, VMH, KEGG or MetaCyc, so a group may be only a fragment of its pathway.

reaction | equation | compartment | EC | gene rule | PMID
2-[hydroxy(phenyl)methyl]-succinyl-CoA dehydrogenase | (Hydroxymethylphenyl)succinyl-CoA + Nicotinamide adenine dinucleotide <=> H+ + Nicotinamide adenine dinucleotide - reduced + O-Succinylbenzoyl-CoA | cytosol | - | k141_51_212 and k141_59_214 | -
Benzoylsuccinyl-CoA thiolase | Coenzyme A + 4 H+ + O-Succinylbenzoyl-CoA <=> Benzoyl-CoA + Succinyl-CoA | cytosol | - | - | -
Succinyl:benzoate CoA transferase | Benzoate + 4 H+ + Succinyl-CoA <=> Benzoyl-CoA + Succinate | cytosol | - | - | -
Benzaldehyde dehydrogenase | Benzaldehyde + H2O + Nicotinamide adenine dinucleotide <=> Benzoate + 2 H+ + Nicotinamide adenine dinucleotide - reduced | cytosol | 1.2.1.28, 1.2.1.29 | - | -

Genes: k141_51_212, k141_59_214

Subsystem: Aromatic Compound degradation